Chlorocyclohexane and chlorobenzene degradation in Faecalicatena fissicatena (metagenomic species pangenome msp_1747)
Subsystem of Gut microbiome atlas model msp_1747, a genome-scale metabolic model of Faecalicatena fissicatena (metagenomic species pangenome msp_1747). It holds 5 reactions.
The model file names no subsystems; reactions are grouped by the subsystem or pathway that their identifiers have in BiGG, VMH, KEGG or MetaCyc, so a group may be only a fragment of its pathway.

1. Chloroacetic acid halidohydrolase (rxn03599), EC 3.8.1.2, 3.8.1.3
   H2O + Chloroacetic acid <-> H+ + Cl- + Glycolate  (cytosol)

2. 1,3,4,6-Tetrachloro-1,4-cyclohexadiene chlorohydrolase (rxn03670), EC 3.8.1.5
   H2O + 1,3,4,6-Tetrachloro-1,4-cyclohexadiene <-> H+ + Cl- + 2,4,5-Trichloro-2,5-cyclohexadiene-1-ol  (cytosol)

3. rxn03671, EC 3.8.1.5
   H2O + 2,4,5-Trichloro-2,5-cyclohexadiene-1-ol <-> H+ + Cl- + 2,5-Dichloro-2,5-cyclohexadiene-1,4-diol  (cytosol)

4. beta-hexachlorocyclohexane halidohydrolase (rxn07484), EC 3.8.1.5
   H2O + beta-BHC <-> H+ + Cl- + beta-2,3,4,5,6-Pentachlorocyclohexanol  (cytosol)

5. beta-2,3,4,5,6-Pentachlorocyclohexanol halidohydrolase (rxn07485), EC 3.8.1.5
   H2O + beta-2,3,4,5,6-Pentachlorocyclohexanol <-> H+ + Cl- + beta-2,3,5,6-Tetrachloro-1,4-cyclohexanediol  (cytosol)